Pathway: Biosynthesis of nucleotide sugars - Cenarchaeum symbiosum
KEGG pathway csy01250
Organism: Cenarchaeum symbiosum (Prokaryotes > Archaea > Nitrososphaerota > Cenarchaeum)
The steps and any description are KEGG's general ones. This genome's genes are matched to them by orthology.
Class: Pathway map

[GDP-Man biosynthesis, Fru-6P => GDP-Man (module M01000, complete in this genome)]
Step 1: D-Fructose 6-phosphate <=> D-Mannose 6-phosphate. D-Mannose 6-phosphate <=> D-Fructose 6-phosphate (R00772, EC 5.3.1.8). Catalysed by glucose/mannose-6-phosphate isomerase: CENSYa_0590.
Step 2: D-Mannose 6-phosphate <=> D-Mannose 1-phosphate (R01818, EC 5.4.2.8). Catalysed by phosphomannomutase / phosphoglucomutase: CENSYa_0292.
Step 3: D-Mannose 1-phosphate => GDP-mannose. GTP + D-Mannose 1-phosphate <=> Diphosphate + GDP-mannose (R00885, EC 2.7.7.13). Catalysed by mannose-1-phosphate guanylyltransferase: CENSYa_0435, CENSYa_0853, CENSYa_1488.

[UDP-GlcNAc biosynthesis, eukaryotes, Fru-6P => UDP-GlcNAc (module M00892, partly present)]
Step 1: D-Fructose 6-phosphate => D-Glucosamine 6-phosphate. L-Glutamine + D-Fructose 6-phosphate <=> L-Glutamate + D-Glucosamine 6-phosphate (R00768, EC 2.6.1.16). Catalysed by glutamine---fructose-6-phosphate transaminase (isomerizing): CENSYa_1600.
Step 2: D-Glucosamine 6-phosphate => N-Acetyl-D-glucosamine 6-phosphate. Acetyl-CoA + D-Glucosamine 6-phosphate <=> CoA + N-Acetyl-D-glucosamine 6-phosphate (R02058, EC 2.3.1.4). Catalysed by glucosamine-phosphate N-acetyltransferase: CENSYa_0434.
Step 3: N-Acetyl-D-glucosamine 6-phosphate => N-Acetyl-alpha-D-glucosamine 1-phosphate. Reaction R08193. No gene is listed for this step.
Step 4: N-Acetyl-alpha-D-glucosamine 1-phosphate => UDP-N-acetyl-alpha-D-glucosamine. Reaction R00416. No gene is listed for this step.

[Further reactions]
* UDP-N-acetyl-alpha-D-glucosamine => UDP-N-acetyl-2-amino-2-deoxy-D-glucuronate. UDP-N-acetyl-alpha-D-glucosamine + 2 NAD+ + H2O <=> UDP-N-acetyl-2-amino-2-deoxy-D-glucuronate + 2 NADH + 2 H+ (R00421, EC 1.1.1.136). Catalysed by UDP-N-acetyl-D-glucosamine dehydrogenase: CENSYa_0993.
* GDP-4-dehydro-6-deoxy-D-mannose => GDP-4-amino-4,6-dideoxy-alpha-D-mannose. GDP-4-amino-4,6-dideoxy-alpha-D-mannose + 2-Oxoglutarate <=> GDP-4-dehydro-6-deoxy-D-mannose + L-Glutamate (R10460, EC 2.6.1.102). Catalysed by perosamine synthetase: CENSYa_1431.
* alpha-D-Glucose 6-phosphate => D-Glucose 1-phosphate. D-Glucose 1-phosphate <=> alpha-D-Glucose 6-phosphate (R00959, EC 5.4.2.2). Catalysed by phosphomannomutase / phosphoglucomutase: CENSYa_0292.
* alpha-D-Galactose 1-phosphate => UDP-alpha-D-galactose. UDP-glucose + alpha-D-Galactose 1-phosphate <=> D-Glucose 1-phosphate + UDP-alpha-D-galactose (R00955, EC 2.7.7.12). Catalysed by UDPglucose--hexose-1-phosphate uridylyltransferase: CENSYa_0432.
* UDP-N-acetyl-alpha-D-glucosamine <=> UDP-N-acetyl-D-mannosamine (R00420, EC 5.1.3.14). Catalysed by UDP-N-acetylglucosamine 2-epimerase (non-hydrolysing): CENSYa_0994.
* UDP-glucose <=> UDP-alpha-D-galactose (R00291, EC 5.1.3.2). Catalysed by UDP-glucose 4-epimerase: CENSYa_1003.
* alpha-D-Glucose 6-phosphate <=> D-Fructose 6-phosphate (R13199, EC 5.3.1.9). Catalysed by glucose/mannose-6-phosphate isomerase: CENSYa_0590.
* D-Fructose => D-Fructose 6-phosphate. ATP + D-Fructose <=> ADP + D-Fructose 6-phosphate (R00760, EC 2.7.1.4). Catalysed by fructokinase: CENSYa_2002.

[Modules complete in this genome]
* GDP-Man biosynthesis, Fru-6P => GDP-Man (M01000)
